One subsystem of gapfilled (petemeng/metagenomics-best-practices), a genome-scale metabolic model of an organism or community that the file does not name: 9 reactions and 3 genes.
The model file names no subsystems; reactions are grouped by the subsystem or pathway that their identifiers have in BiGG, VMH, KEGG or MetaCyc, so a group may be only a fragment of its pathway.

reaction | equation | compartment | EC | gene rule | PMID
TNT nitroreductase 4 Hydroxylamino 2 6 dinitrotoluene | H+ + 2 NADPH + 2 4 6 Trinitrotoluene -> 4 Hydroxylamino 2 6 dinitrotoluene + H2O + 2 NADP+ | cytosol | - | - | -
2 4 6 dinitrotoluene meisenheimer dihydrideTNT derived hydroxylamines condensation | 4 Hydroxylamino 2 6 dinitrotoluene + 2 4 6 trinitrotoluene Meisenheimer dihydride complex -> N N bis 3 5 dinitrotolyl amine + H2O + Nitrite | cytosol | - | none (spontaneous) | -
N N bis 3 5 dinitrotolyl  amine extrusion pump | N N bis 3 5 dinitrotolyl amine [cytosol] + H+ [periplasm] -> N N bis 3 5 dinitrotolyl amine [extracellular space] + H+ [cytosol] | several | - | SGB_002__k141_15426_6 and SGB_002__k141_15426_7 and SGB_002__k141_31794_10 | -
TNT nitroreductase 2 Hydroxylamino 4 6 dinitrotoluene | H+ + 2 NADH + 2 4 6 Trinitrotoluene -> 2 Hydroxylamino 4 6 dinitrotoluene + H2O + 2 NAD+ | cytosol | - | - | -
2 4 6 dinitrotoluene meisenheimer dihydrideTNT derived hydroxylamines condensation | 2 Hydroxylamino 4 6 dinitrotoluene + 2 4 6 trinitrotoluene Meisenheimer dihydride complex -> N 2 methyl 3 5 dinitrophenyl 4 methyl 3 5 dinitroaniline + H2O + Nitrite | cytosol | - | none (spontaneous) | -
N  2 methyl 3 5 dinitrophenyl  4 methyl 3 5 dinitroaniline extrusion pump | N 2 methyl 3 5 dinitrophenyl 4 methyl 3 5 dinitroaniline [cytosol] + H+ [periplasm] -> N 2 methyl 3 5 dinitrophenyl 4 methyl 3 5 dinitroaniline [extracellular space] + H+ [cytosol] | several | - | SGB_002__k141_15426_6 and SGB_002__k141_15426_7 and SGB_002__k141_31794_10 | -
TNT nitroreductase Meisenheimer monohydride complex forming | H+ + NADPH + 2 2 4 6 Trinitrotoluene -> NADP+ + 2 2 4 6 Trinitrotoluene Meisenheimer monohydride complex | cytosol | - | - | -
TNT nitroreductase Meisenheimer dihydride complex forming | H+ + NADPH + 2 2 4 6 Trinitrotoluene Meisenheimer monohydride complex -> NADP+ + 2 2 4 6 trinitrotoluene Meisenheimer dihydride complex | cytosol | - | - | -
2 4 6 trinitrotoluene extrusion pump | H+ [periplasm] + 2 4 6 Trinitrotoluene [cytosol] -> H+ [cytosol] + 2 4 6 Trinitrotoluene [extracellular space] | several | - | SGB_002__k141_15426_6 and SGB_002__k141_15426_7 and SGB_002__k141_31794_10 | -

Genes: SGB_002__k141_15426_6, SGB_002__k141_15426_7, SGB_002__k141_31794_10

Subsystem: Xenobiotic tolerance